One subsystem of Serratia_liquefaciens_S45_bc45_testmultiplegenomes (TheMEMOLab/SalmonMicrobialGenomeAtlas_SMGA), a genome-scale metabolic model of Serratia liquefaciens: 21 reactions and 55 genes.
The model file names no subsystems; reactions are grouped by the subsystem or pathway that their identifiers have in BiGG, VMH, KEGG or MetaCyc, so a group may be only a fragment of its pathway.

- ATP + Oxaloacetate -> ADP + CO2 + Phosphoenolpyruvate in the cytosol. ATP oxaloacetate carboxy lyase transphosphorylatingphosphoenolpyruvate forming (EC 4.1.1.49), encoded by Serratia_liquefaciens_S45_bc45__testmultiplegenomes.RAST.CDS.2233 or Serratia_liquefaciens_S45_bc45__testmultiplegenomes.RAST.CDS.5022.
- H+ + ADP + Phosphoenolpyruvate -> ATP + Pyruvate in the cytosol. ATP pyruvate 2 O phosphotransferase (EC 2.7.1.40), encoded by Serratia_liquefaciens_S45_bc45__testmultiplegenomes.RAST.CDS.4913 or Serratia_liquefaciens_S45_bc45__testmultiplegenomes.RAST.CDS.4238.
- H+ + Pyruvate + Thiamine diphosphate -> CO2 + Hydroxy ethyl Thiamin diphosphate in the cytosol. pyruvate thiamin diphosphate acetaldehydetransferase decarboxylating (EC 1.2.4.1, 2.2.1.6, 4.1.1.1), encoded by (Serratia_liquefaciens_S45_bc45__testmultiplegenomes.RAST.CDS.3416 or Serratia_liquefaciens_S45_bc45__testmultiplegenomes.RAST.CDS.3415) or ((Serratia_liquefaciens_S45_bc45__testmultiplegenomes.RAST.CDS.2099 or Serratia_liquefaciens_S45_bc45__testmultiplegenomes.RAST.CDS.1157 or Serratia_liquefaciens_S45_bc45__testmultiplegenomes.RAST.CDS.1172) and (Serratia_liquefaciens_S45_bc45__testmultiplegenomes.RAST.CDS.1173 or Serratia_liquefaciens_S45_bc45__testmultiplegenomes.RAST.CDS.2100 or Serratia_liquefaciens_S45_bc45__testmultiplegenomes.RAST.CDS.1156)) or (Serratia_liquefaciens_S45_bc45__testmultiplegenomes.RAST.CDS.3444 or Serratia_liquefaciens_S45_bc45__testmultiplegenomes.RAST.CDS.922) or Serratia_liquefaciens_S45_bc45__testmultiplegenomes.RAST.CDS.2777.
- Hydroxy ethyl Thiamin diphosphate -> Thiamine diphosphate + Acetaldehyde in the cytosol. R00755 (EC 4.1.1.1), encoded by Serratia_liquefaciens_S45_bc45__testmultiplegenomes.RAST.CDS.922 or Serratia_liquefaciens_S45_bc45__testmultiplegenomes.RAST.CDS.3444.
- H2O + NAD+ + Acetaldehyde -> 2 H+ + NADH + Acetate in the cytosol. Acetaldehyde NAD plus oxidoreductase (EC 1.2.1.3, 1.2.1.5), encoded by Serratia_liquefaciens_S45_bc45__testmultiplegenomes.RAST.CDS.2833 or Serratia_liquefaciens_S45_bc45__testmultiplegenomes.RAST.CDS.4631 or Serratia_liquefaciens_S45_bc45__testmultiplegenomes.RAST.CDS.4641 or Serratia_liquefaciens_S45_bc45__testmultiplegenomes.RAST.CDS.4549 or Serratia_liquefaciens_S45_bc45__testmultiplegenomes.RAST.CDS.4667.
- ATP + CoA + Acetate -> H+ + Diphosphate + AMP + Acetyl-CoA in the cytosol. Acetate CoA ligase AMP forming (EC 6.2.1.1), encoded by Serratia_liquefaciens_S45_bc45__testmultiplegenomes.RAST.CDS.1605.
- H2O + NADP+ + Acetaldehyde -> 2 H+ + NADPH + Acetate in the cytosol. Acetaldehyde NADP plus oxidoreductase (EC 1.2.1.3, 1.2.1.4, 1.2.1.5), encoded by Serratia_liquefaciens_S45_bc45__testmultiplegenomes.RAST.CDS.738 or Serratia_liquefaciens_S45_bc45__testmultiplegenomes.RAST.CDS.2697.
- NAD+ + Ethanol <-> H+ + NADH + Acetaldehyde in the cytosol. ethanol NAD plus oxidoreductase (EC 1.1.1.1, 1.1.1.71), encoded by Serratia_liquefaciens_S45_bc45__testmultiplegenomes.RAST.CDS.3157 or Serratia_liquefaciens_S45_bc45__testmultiplegenomes.RAST.CDS.1322 or Serratia_liquefaciens_S45_bc45__testmultiplegenomes.RAST.CDS.4312 or Serratia_liquefaciens_S45_bc45__testmultiplegenomes.RAST.CDS.2416 or Serratia_liquefaciens_S45_bc45__testmultiplegenomes.RAST.CDS.2699 or Serratia_liquefaciens_S45_bc45__testmultiplegenomes.RAST.CDS.4668.
- Hydroxy ethyl Thiamin diphosphate + Lipoamide -> Thiamine diphosphate + S-Acetyldihydrolipoamide in the cytosol. R03270 (EC 1.2.4.1), encoded by Serratia_liquefaciens_S45_bc45__testmultiplegenomes.RAST.CDS.2777.
- CoA + S-Acetyldihydrolipoamide -> Acetyl-CoA + Dihydrolipoamide in the cytosol. acetyl CoA enzyme N6 dihydrolipoyllysine S acetyltransferase (EC 2.3.1.12), encoded by Serratia_liquefaciens_S45_bc45__testmultiplegenomes.RAST.CDS.2778.
- NAD+ + L-Lactate <-> H+ + Pyruvate + NADH in the cytosol. S Lactate NAD plus oxidoreductase (EC 1.1.1.27), encoded by Serratia_liquefaciens_S45_bc45__testmultiplegenomes.RAST.CDS.2943.
- D-Glycerate 2-phosphate <-> H2O + Phosphoenolpyruvate in the cytosol. 2 phospho D glycerate hydro lyase phosphoenolpyruvate forming (EC 4.2.1.11), encoded by Serratia_liquefaciens_S45_bc45__testmultiplegenomes.RAST.CDS.1107 or Serratia_liquefaciens_S45_bc45__testmultiplegenomes.RAST.CDS.1108.
- D-Glucose 6-phosphate -> D-Glucose 1-phosphate in the cytosol. alpha D Glucose 1 phosphate 1 6 phosphomutase (EC 5.4.2.2, 5.4.2.5), encoded by Serratia_liquefaciens_S45_bc45__testmultiplegenomes.RAST.CDS.603 or Serratia_liquefaciens_S45_bc45__testmultiplegenomes.RAST.CDS.604.
- Glyceraldehyde 3-phosphate <-> Dihydroxyacetone phosphate in the cytosol. D glyceraldehyde 3 phosphate aldose ketose isomerase (EC 5.3.1.1), encoded by Serratia_liquefaciens_S45_bc45__testmultiplegenomes.RAST.CDS.2049.
- Phosphate + NAD+ + Glyceraldehyde 3-phosphate <-> H+ + NADH + 3-Phospho-D-glyceroyl phosphate in the cytosol. D glyceraldehyde 3 phosphate NAD plus oxidoreductase phosphorylating (EC 1.2.1.12, 1.2.1.59), encoded by Serratia_liquefaciens_S45_bc45__testmultiplegenomes.RAST.CDS.3854 or Serratia_liquefaciens_S45_bc45__testmultiplegenomes.RAST.CDS.3855 or Serratia_liquefaciens_S45_bc45__testmultiplegenomes.RAST.CDS.4288.
- ATP + 3-Phospho-D-glycerate <-> ADP + 3-Phospho-D-glyceroyl phosphate in the cytosol. ATP 3 phospho D glycerate 1 phosphotransferase (EC 2.7.2.3), encoded by Serratia_liquefaciens_S45_bc45__testmultiplegenomes.RAST.CDS.2851.
- D-Glycerate 2-phosphate <-> 3-Phospho-D-glycerate in the cytosol. 2 Phospho D glycerate 2 3 phosphomutase (EC 5.4.2.1, 5.4.2.11, 5.4.2.12), encoded by (Serratia_liquefaciens_S45_bc45__testmultiplegenomes.RAST.CDS.550 or Serratia_liquefaciens_S45_bc45__testmultiplegenomes.RAST.CDS.1248 or Serratia_liquefaciens_S45_bc45__testmultiplegenomes.RAST.CDS.551) or Serratia_liquefaciens_S45_bc45__testmultiplegenomes.RAST.CDS.2032.
- D-Glucose <-> glc_bD in the cytosol. D glucose 1 epimerase (EC 5.1.3.3), encoded by Serratia_liquefaciens_S45_bc45__testmultiplegenomes.RAST.CDS.548.
- H2O + Arbutin 6-phosphate -> Beta D glucose 6 phosphate + Hydroquinone in the cytosol. Arbutin 6 phosphate glucohydrolase (EC 3.2.1.86), encoded by Serratia_liquefaciens_S45_bc45__testmultiplegenomes.RAST.CDS.1067 or Serratia_liquefaciens_S45_bc45__testmultiplegenomes.RAST.CDS.1357 or Serratia_liquefaciens_S45_bc45__testmultiplegenomes.RAST.CDS.4555 or Serratia_liquefaciens_S45_bc45__testmultiplegenomes.RAST.CDS.5328 or Serratia_liquefaciens_S45_bc45__testmultiplegenomes.RAST.CDS.1799 or Serratia_liquefaciens_S45_bc45__testmultiplegenomes.RAST.CDS.2692 or Serratia_liquefaciens_S45_bc45__testmultiplegenomes.RAST.CDS.1068 or Serratia_liquefaciens_S45_bc45__testmultiplegenomes.RAST.CDS.4749.
- Beta D glucose 6 phosphate <-> D-Fructose 6-phosphate in the cytosol. beta D Glucose 6 phosphate ketol isomerase (EC 5.3.1.9), encoded by Serratia_liquefaciens_S45_bc45__testmultiplegenomes.RAST.CDS.2650 or Serratia_liquefaciens_S45_bc45__testmultiplegenomes.RAST.CDS.2375.
- H2O + salc6p -> Beta D glucose 6 phosphate + 2 Hydroxymethyl phenol in the cytosol. Salicin 6 phosphate glucohydrolase (EC 3.2.1.86), encoded by Serratia_liquefaciens_S45_bc45__testmultiplegenomes.RAST.CDS.1068 or Serratia_liquefaciens_S45_bc45__testmultiplegenomes.RAST.CDS.4749 or Serratia_liquefaciens_S45_bc45__testmultiplegenomes.RAST.CDS.1799 or Serratia_liquefaciens_S45_bc45__testmultiplegenomes.RAST.CDS.2692 or Serratia_liquefaciens_S45_bc45__testmultiplegenomes.RAST.CDS.1067 or Serratia_liquefaciens_S45_bc45__testmultiplegenomes.RAST.CDS.1357 or Serratia_liquefaciens_S45_bc45__testmultiplegenomes.RAST.CDS.4555 or Serratia_liquefaciens_S45_bc45__testmultiplegenomes.RAST.CDS.5328.

Genes: Serratia_liquefaciens_S45_bc45__testmultiplegenomes.RAST.CDS.3416, Serratia_liquefaciens_S45_bc45__testmultiplegenomes.RAST.CDS.3415, Serratia_liquefaciens_S45_bc45__testmultiplegenomes.RAST.CDS.2099, Serratia_liquefaciens_S45_bc45__testmultiplegenomes.RAST.CDS.1157, Serratia_liquefaciens_S45_bc45__testmultiplegenomes.RAST.CDS.1172, Serratia_liquefaciens_S45_bc45__testmultiplegenomes.RAST.CDS.1173, Serratia_liquefaciens_S45_bc45__testmultiplegenomes.RAST.CDS.2100, Serratia_liquefaciens_S45_bc45__testmultiplegenomes.RAST.CDS.1156, Serratia_liquefaciens_S45_bc45__testmultiplegenomes.RAST.CDS.3444, Serratia_liquefaciens_S45_bc45__testmultiplegenomes.RAST.CDS.922, Serratia_liquefaciens_S45_bc45__testmultiplegenomes.RAST.CDS.2777, Serratia_liquefaciens_S45_bc45__testmultiplegenomes.RAST.CDS.4913, Serratia_liquefaciens_S45_bc45__testmultiplegenomes.RAST.CDS.4238, Serratia_liquefaciens_S45_bc45__testmultiplegenomes.RAST.CDS.1605, Serratia_liquefaciens_S45_bc45__testmultiplegenomes.RAST.CDS.2233, Serratia_liquefaciens_S45_bc45__testmultiplegenomes.RAST.CDS.5022, Serratia_liquefaciens_S45_bc45__testmultiplegenomes.RAST.CDS.1107, Serratia_liquefaciens_S45_bc45__testmultiplegenomes.RAST.CDS.1108, Serratia_liquefaciens_S45_bc45__testmultiplegenomes.RAST.CDS.2943, Serratia_liquefaciens_S45_bc45__testmultiplegenomes.RAST.CDS.2833, Serratia_liquefaciens_S45_bc45__testmultiplegenomes.RAST.CDS.4631, Serratia_liquefaciens_S45_bc45__testmultiplegenomes.RAST.CDS.4641, Serratia_liquefaciens_S45_bc45__testmultiplegenomes.RAST.CDS.4549, Serratia_liquefaciens_S45_bc45__testmultiplegenomes.RAST.CDS.4667, Serratia_liquefaciens_S45_bc45__testmultiplegenomes.RAST.CDS.738, Serratia_liquefaciens_S45_bc45__testmultiplegenomes.RAST.CDS.2697, Serratia_liquefaciens_S45_bc45__testmultiplegenomes.RAST.CDS.3157, Serratia_liquefaciens_S45_bc45__testmultiplegenomes.RAST.CDS.1322, Serratia_liquefaciens_S45_bc45__testmultiplegenomes.RAST.CDS.4312, Serratia_liquefaciens_S45_bc45__testmultiplegenomes.RAST.CDS.2416, Serratia_liquefaciens_S45_bc45__testmultiplegenomes.RAST.CDS.2699, Serratia_liquefaciens_S45_bc45__testmultiplegenomes.RAST.CDS.4668, Serratia_liquefaciens_S45_bc45__testmultiplegenomes.RAST.CDS.603, Serratia_liquefaciens_S45_bc45__testmultiplegenomes.RAST.CDS.604, Serratia_liquefaciens_S45_bc45__testmultiplegenomes.RAST.CDS.2049, Serratia_liquefaciens_S45_bc45__testmultiplegenomes.RAST.CDS.3854, Serratia_liquefaciens_S45_bc45__testmultiplegenomes.RAST.CDS.3855, Serratia_liquefaciens_S45_bc45__testmultiplegenomes.RAST.CDS.4288, Serratia_liquefaciens_S45_bc45__testmultiplegenomes.RAST.CDS.2851, Serratia_liquefaciens_S45_bc45__testmultiplegenomes.RAST.CDS.550, Serratia_liquefaciens_S45_bc45__testmultiplegenomes.RAST.CDS.1248, Serratia_liquefaciens_S45_bc45__testmultiplegenomes.RAST.CDS.551, Serratia_liquefaciens_S45_bc45__testmultiplegenomes.RAST.CDS.2032, Serratia_liquefaciens_S45_bc45__testmultiplegenomes.RAST.CDS.548, Serratia_liquefaciens_S45_bc45__testmultiplegenomes.RAST.CDS.2778, Serratia_liquefaciens_S45_bc45__testmultiplegenomes.RAST.CDS.2650, Serratia_liquefaciens_S45_bc45__testmultiplegenomes.RAST.CDS.2375, Serratia_liquefaciens_S45_bc45__testmultiplegenomes.RAST.CDS.1067, Serratia_liquefaciens_S45_bc45__testmultiplegenomes.RAST.CDS.1357, Serratia_liquefaciens_S45_bc45__testmultiplegenomes.RAST.CDS.4555, Serratia_liquefaciens_S45_bc45__testmultiplegenomes.RAST.CDS.5328, Serratia_liquefaciens_S45_bc45__testmultiplegenomes.RAST.CDS.1799, Serratia_liquefaciens_S45_bc45__testmultiplegenomes.RAST.CDS.2692, Serratia_liquefaciens_S45_bc45__testmultiplegenomes.RAST.CDS.1068, Serratia_liquefaciens_S45_bc45__testmultiplegenomes.RAST.CDS.4749

Subsystem: Glycolysis / Gluconeogenesis